One subsystem of Genome-scale model of Yarrowia lipolytica W29 (yhong075-sketch/iyali26_gem), a genome-scale metabolic model of Yarrowia lipolytica: 5 reactions.

1. diglyceride transport, ER membrane-Golgi membrane
   diglyceride [endosomal membrane] → diglyceride [Golgi membrane] Closed in the default model.

2. phosphatidate transport, ER membrane-Golgi membrane
   phosphatidate [endosomal membrane] ⇌ phosphatidate [Golgi membrane]

3. 1-phosphatidyl-1D-myo-inositol transport, ER membrane-Golgi membrane
   1-phosphatidyl-1D-myo-inositol [endosomal membrane] ⇌ 1-phosphatidyl-1D-myo-inositol [Golgi membrane]
   MetaNetX MNXR102336

4. phosphatidyl-L-serine transport, ER membrane-Golgi membrane
   phosphatidyl-L-serine [endosomal membrane] ⇌ phosphatidyl-L-serine [Golgi membrane]

5. phosphatidylethanolamine transport, Golgi membrane-ER membrane
   phosphatidylethanolamine [Golgi membrane] ⇌ phosphatidylethanolamine [endosomal membrane]

Subsystem: Transport, ER membrane to Golgi membrane